Reactions with no subsystem in Sutterella wadsworthensis 2 (metagenomic species pangenome msp_0280) (part 2 of 3)
Subsystem of Gut microbiome atlas model msp_0280, a genome-scale metabolic model of Sutterella wadsworthensis 2 (metagenomic species pangenome msp_0280). It holds 472 reactions.

148. Phosphatidylserine decarboxylase (n-C18:0), EC 4.1.1.65
   2 H+ + phosphatidylserine dioctadecanoyl <-> CO2 + phosphatidylethanolamine dioctadecanoyl  (cytosol)

149. 2-acyl-glycerophospho-glycerol acyltransferase (n-C18:0), EC 2.3.1.40
   ATP + H+ + ocdca + 2-Acyl-sn-glycero-3-phosphoglycerol octadecanoyl -> PPi + AMP + Phosphatidylglycerol dioctadecanoyl  (cytosol)

150. fatty-acid-CoA ligase (octadecanoate transport via vectoral Co-A coupling), EC 6.2.1.3
   ATP + CoA + H+ + ocdca -> PPi + AMP + strcoa  (cytosol)

151. stearoyl-1-acylglycerol-3-phosphate O-acyltransferase, EC 2.3.1.51
   strcoa + 1-octadecanoyl-sn-glycerol 3-phosphate -> CoA + 1,2-dioctadecanoyl-sn-glycerol 3-phosphate  (cytosol)

152. CDP-diacylglycerol synthetase (n-C18:0), EC 2.7.7.41
   CTP + 1,2-dioctadecanoyl-sn-glycerol 3-phosphate <-> PPi + CDP-1,2-dioctadecanoylglycerol  (cytosol)

153. Phosphatidylglycerol synthase (n-C18:0), EC 2.7.8.5
   Glycerol-3-phosphate + CDP-1,2-dioctadecanoylglycerol <-> CMP + Phosphatidylglycerophosphate dioctadecanoyl  (cytosol)

154. phosphatidylglycerol phosphate phosphatase (n-C18:0), EC 3.1.3.27
   H2O + Phosphatidylglycerophosphate dioctadecanoyl -> Phosphate + H+ + Phosphatidylglycerol dioctadecanoyl  (cytosol)

155. Phosphatidylserine syntase (n-C18:0), EC 2.7.8.8
   L-Serine + CDP-1,2-dioctadecanoylglycerol -> CMP + H+ + phosphatidylserine dioctadecanoyl  (cytosol)

156. b-ketoacyl synthetase (n-C18:1), EC 2.3.1.41
   15 NADPH + Acetyl-CoA + 22 H+ + 8 Malonyl-CoA -> 7 H2O + 15 NADP + 9 CoA + 8 CO2 + octadecenoate  (cytosol)

157. 2-acyl-glycerophospho-ethanolamine acyltransferase (n-C18:1), EC 2.3.1.40
   ATP + H+ + octadecenoate + 2-Acyl-sn-glycero-3-phosphoethanolamine octadec-11-enoyl -> PPi + AMP + phosphatidylethanolamine dioctadec-11-enoyl  (cytosol)

158. 2-acyl-glycerophospho-glycerol acyltransferase (n-C18:1), EC 2.3.1.40
   ATP + H+ + octadecenoate + 2-Acyl-sn-glycero-3-phosphoglycerol octadec-11-enoyl -> PPi + AMP + Phosphatidylglycerol dioctadec-11-enoyl  (cytosol)

159. fatty-acid-CoA ligase (octadecenoate transport via vectoral Co-A coupling), EC 6.2.1.3
   ATP + CoA + H+ + octadecenoate -> PPi + AMP + Octadecenoyl-CoA  (cytosol)

160. Octadecenoyl-coa cis-trans isomerization, EC 5.3.3.8
   Octadecenoyl-CoA <-> (2E)-Octadecenoyl-CoA  (cytosol)

161. 3-hydroxyacyl-CoA dehydratase (3-hydroxyoctadecanoyl-CoA), EC 4.2.1.17
   H2O + (2E)-Octadecenoyl-CoA -> (S)-3-Hydroxyoctadecanoyl-CoA  (cytosol)

162. b-ketoacyl synthetase (Iso-C16:1), EC 2.3.1.41
   11 NADPH + 16 H+ + 6 Malonyl-CoA + Isobutyryl-CoA <-> 5 H2O + 11 NADP + 7 CoA + 6 CO2 + Fatty acid (Iso-C16:1)  (cytosol)

163. fatty-acid--CoA ligase (Iso-C16:1), EC 6.2.1.3
   ATP + CoA + Fatty acid (Iso-C16:1) -> PPi + AMP + Iso-C16:1 CoA  (cytosol)

164. b-ketoacyl synthetase (n-C16:1), EC 2.3.1.41
   13 NADPH + Acetyl-CoA + 19 H+ + 7 Malonyl-CoA -> 6 H2O + 13 NADP + 8 CoA + 7 CO2 + hexadecenoate  (cytosol)

165. 2-acyl-glycerophospho-ethanolamine acyltransferase (n-C16:1), EC 2.3.1.40
   ATP + H+ + hexadecenoate + 2-Acyl-sn-glycero-3-phosphoethanolamine hexadec-9-enoyl -> PPi + AMP + phosphatidylethanolamine dihexadec-9enoyl  (cytosol)

166. 2-acyl-glycerophospho-glycerol acyltransferase (n-C16:1), EC 2.3.1.40
   ATP + H+ + hexadecenoate + 2-Acyl-sn-glycero-3-phosphoglycerol hexadec-9-enoyl -> PPi + AMP + Phosphatidylglycerol dihexadec-9-enoyl  (cytosol)

167. fatty-acid-CoA ligase (hexadecenoate transport via vectoral Co-A coupling), EC 6.2.1.3
   ATP + CoA + H+ + hexadecenoate -> PPi + AMP + Hexadecenoyl-CoA  (cytosol)

168. hexadecenoyl-coa cis-trans isomerization, EC 5.3.3.8
   Hexadecenoyl-CoA <-> (2E)-Hexadecenoyl-CoA  (cytosol)

169. b-ketoacyl synthetase (Iso-C17:1), EC 2.3.1.41
   11 NADPH + 16 H+ + 6 Malonyl-CoA + Isovaleryl-CoA <-> 5 H2O + 11 NADP + 7 CoA + 6 CO2 + Fatty acid (Iso-C17:1)  (cytosol)

170. fatty-acid--CoA ligase (Iso-C17:1), EC 6.2.1.3
   ATP + CoA + Fatty acid (Iso-C17:1) -> PPi + AMP + Iso-C17:1 CoA  (cytosol)

171. biotin-carboxyl-carrier-protein:carbon-dioxide ligase (ADP-forming), EC 6.3.4.14
   ATP + H2CO3 + Holo-[carboxylase] <-> ADP + Phosphate + H+ + Carboxybiotin-carboxyl-carrier protein  (cytosol)

172. D-glucose O-acetyltransferase, EC 2.3.1.79
   Acetyl-CoA + D-Glucose -> CoA + 6-Acetyl-D-glucose  (cytosol)

173. Spermidine acetyltransferase (N8), EC 2.3.1.57
   Acetyl-CoA + Spermidine -> CoA + H+ + N8-Acetylspermidine  (cytosol)

174. Spermidine acetyltransferase (spermine), EC 2.3.1.57
   2 Acetyl-CoA + Spermine -> 2 CoA + 2 H+ + N1,N12-Diacetylspermine  (cytosol)

175. L-Glutamate:ferredoxin oxidoreductase (transaminating), EC 1.4.7.1
   2 L-Glutamate + Oxidizedferredoxin <-> 2-Oxoglutarate + L-Glutamine + 2 H+ + Reducedferredoxin  (cytosol)

176. 4-Hydroxy-L-glutamate:2-oxoglutarate aminotransferase, EC 2.6.1.23, 2.6.1.1
   2-Oxoglutarate + 4-Hydroxy-L-glutamate <-> L-Glutamate + 4-Hydroxy-2-oxoglutarate  (cytosol)

177. 10-Formyltetrahydrofolate:L-glutamate ligase (ADP-forming), EC 6.3.2.12, 6.3.2.17
   ATP + L-Glutamate + 10-Formyltetrahydrofolate -> ADP + Phosphate + H+ + 10-Formyl-THF-L-glutamate  (cytosol)

178. 10-Formyltetrahydrofolyl L-glutamate:L-glutamate gamma-ligase, EC 6.3.2.17
   ATP + L-Glutamate + 10-Formyl-THF-L-glutamate -> ADP + Phosphate + H+ + 10-Formyl-THF-polyglutamate  (cytosol)

179. Aromatic-amino-acid:2-oxoglutarate aminotransferase, EC 2.6.1.57
   L-Glutamate + Aromatic oxo acid -> 2-Oxoglutarate + 3 H+ + Aromatic amino acid  (cytosol)

180. rxn11732, EC 1.1.1.95
   NADH + 2-Oxoglutarate + H+ -> NAD + 2-Hydroxyglutarate  (cytosol)

181. (5-Glutamyl)-peptide:amino-acid 5-glutamyltransferase, EC 2.3.2.2
   L-Glutamate + H+ + L-3-Cyanoalanine -> H2O + CO2 + gamma-Glutamyl-3-aminopropiononitrile  (cytosol)

182. (5-Glutamyl)-peptide:amino-acid 5-glutamyltransferase, EC 2.3.2.2
   H2O + R-S-Glutathione <-> L-Glutamate + R-S-Alanylglycine  (cytosol)

183. Ferredoxin:NADP+ oxidoreductase, EC 1.18.1.2
   NADP + H+ + Reducedferredoxin <-> NADPH + Oxidizedferredoxin  (cytosol)

184. Reduced ferredoxin:H+ oxidoreductase, EC 1.12.7.2
   2 Oxidizedferredoxin + H2 -> 2 H+ + 2 Reducedferredoxin  (cytosol)

185. 2-oxobutanoate:ferredoxin 2-oxidoreductase (CoA-propionylating), EC 1.2.7.1, 1.2.7.2
   CoA + 2-Oxobutyrate + Oxidizedferredoxin <-> CO2 + H+ + Propionyl-CoA + Reducedferredoxin  (cytosol)

186. Phosphoenolpyruvate:protein-L-histidine N-pros-phosphotransferase, EC 2.7.3.9
   Pyruvate + H+ + Protein N-pros-phosphohistidine -> Phosphoenolpyruvate + Protein histidine  (cytosol)

187. rxn90005, EC 2.7.1.40
   Pyruvate + TTP <-> Phosphoenolpyruvate + dTDP  (cytosol)

188. PDH2, EC 1.2.7.1
   CoA + Pyruvate + FMN + H+ -> CO2 + Acetyl-CoA + FMNH2  (cytosol)

189. TMDSf, EC 2.1.1.45
   5-10-Methylenetetrahydrofolate + dUMP + FMNH2 <-> FMN + Tetrahydrofolate + dTMP  (cytosol)

190. 5,6,7,8-Tetrahydrofolate:NAD+ oxidoreductase, EC 1.5.1.3
   NAD + Tetrahydrofolate -> NADH + 3 H+ + Folate  (cytosol)

191. 5,6,7,8-Tetrahydrofolate:NADP+ oxidoreductase, EC 1.5.1.3
   NADP + Tetrahydrofolate -> NADPH + 3 H+ + Folate  (cytosol)

192. 4-oxalcitromalate aldolase, EC 4.1.3.17
   4-oxalcitromalate <-> Pyruvate + Oxaloacetate  (cytosol)

193. L-aspartate:NAD+ oxidoreductase (deaminating), EC 1.4.1.21
   NADH + NH3 + Oxaloacetate + H+ -> H2O + NAD + L-Aspartate  (cytosol)

194. L-aspartate:NADP+ oxidoreductase (deaminating), EC 1.4.1.21
   NADPH + NH3 + Oxaloacetate + H+ -> H2O + NADP + L-Aspartate  (cytosol)

195. Acetamide amidohydrolase, EC 3.5.1.4
   H2O + Acetamide -> NH3 + Acetate  (cytosol)

196. Acetyl-CoA:glycine C-acetyltransferase, EC 2.3.1.29
   CoA + 2-Amino-acetoacetate -> Acetyl-CoA + Glycine  (cytosol)

197. Glycodeoxycholate amidohydrolase, EC 3.5.1.24
   H2O + Glycodeoxycholate <-> Glycine + Deoxycholate  (cytosol)

198. aminopeptidase (pro-gly), EC 3.4.11.2
   H2O + L-Prolinylglycine <-> Glycine + L-Proline  (cytosol)

199. thiazole phosphate synthesis (xylulose 5-phosphate), yeast-specific
   Glycine + H+ + L-Cysteine + D-Xylulose5-phosphate + O-Acetyl-L-homoserine -> 3 H2O + CO2 + NH3 + Pyruvate + Acetate + GABA + 4-Methyl-5--2-phosphoethyl-thiazole  (cytosol)

200. proline oxidase, EC 1.5.1.2
   L-Proline + Ubiquinone-8 -> H+ + 1-Pyrroline-5-carboxylate + Ubiquinol-8  (cytosol)

201. Taurodeoxycholate amidohydrolase, EC 3.5.1.24
   H2O + Taurodeoxycholate <-> Taurine + Deoxycholate  (cytosol)

202. ATP:D-fructose 6-phosphotransferase, EC 2.7.1.1, 2.7.1.4
   ATP + D-Fructose -> ADP + D-fructose-6-phosphate  (cytosol)

203. Pyrophosphate:D-fructose-6-phosphate 1-phosphotransferase, EC 2.7.1.90
   PPi + D-fructose-6-phosphate -> Phosphate + H+ + D-fructose-1,6-bisphosphate  (cytosol)

204. CTP:D-fructose-6-phosphate 1-phosphotransferase, EC 2.7.1.11
   CTP + D-fructose-6-phosphate -> CDP + D-fructose-1,6-bisphosphate  (cytosol)

205. UTP:D-fructose-6-phosphate 1-phosphotransferase, EC 2.7.1.11
   UTP + D-fructose-6-phosphate -> UDP + D-fructose-1,6-bisphosphate  (cytosol)

206. ITP:D-fructose-6-phosphate 1-phosphotransferase, EC 2.7.1.11
   ITP + D-fructose-6-phosphate -> IDP + D-fructose-1,6-bisphosphate  (cytosol)

207. adentylate kinase (ITP), EC 2.7.4.3
   AMP + ITP <-> ADP + IDP  (cytosol)

208. D-Glucose-6-phosphate ketol-isomerase, EC 5.3.1.9
   D-glucose-6-phosphate <-> D-fructose-6-phosphate  (cytosol)

209. D-Mannose-6-phosphate ketol-isomerase, EC 5.3.1.8
   D-mannose-6-phosphate <-> D-fructose-6-phosphate  (cytosol)

210. trans-1,2-dihydrobenzene-1,2-diol:NADP+ oxidoreductase, EC 1.3.1.20
   NADP + trans-1,2-Dihydrobenzene-1,2-diol -> NADPH + H+ + Catechol  (cytosol)

211. 6-Phospho-beta-D-glucosyl-(1,4)-D-gluxose glucohydrolase, EC 3.2.1.86
   H2O + cellobiose 6-phoshate -> D-Glucose + D-glucose-6-phosphate  (cytosol)

212. Amylomaltase (maltohexaose), EC 2.4.1.25
   Maltose + Maltohexaose <-> D-Glucose + Maltoheptaose  (cytosol)

213. Glucokinase, EC 2.7.1.2
   ATP + D-Glucose -> ADP + beta-D-Glucose 6-phosphate  (cytosol)

214. beta-glucosidase (methyl-alpha-D-glucoside), EC 3.2.1.21
   H2O + alpha-Methyl-D-glucoside <-> D-Glucose + Methanol  (cytosol)

215. beta-glucosidase, EC 3.2.1.21
   H2O + beta-Methylglucoside <-> D-Glucose + Methanol  (cytosol)

216. Protein-L-glutamate-O4-methyl-ester acylhydrolase, EC 3.1.1.61
   H2O + Protein glutamate methyl ester <-> H+ + Methanol + Protein glutamate  (cytosol)

217. S-Adenosyl-L-methionine:protein-L-glutamate O-methyltransferase, EC 2.1.1.80
   S-Adenosyl-L-methionine + Protein glutamate -> S-Adenosyl-homocysteine + Protein glutamate methyl ester  (cytosol)

218. Glycerophosphodiester glycerophosphohydrolase, EC 3.1.4.46
   H2O + Glycerophosphodiester -> Alcohol + Glycerol-3-phosphate  (cytosol)

219. thiol-containing-reductant:hydroperoxide oxidoreductase, EC 1.11.1.15
   H2O + Alcohol + R-S-S-R -> 2 RSH + ROOH  (cytosol)

220. thiol-containing-reductant:hydroperoxide oxidoreductase, EC 1.11.1.15
   2 RSH + ROOH <-> H2O + ROH + R-S-S-R  (cytosol)

221. glycerol-3-phosphate acyltransferase (C18:0), EC 2.3.1.15
   Glycerol-3-phosphate + Octadecanoyl-ACP -> ACP + 1-octadecanoyl-sn-glycerol 3-phosphate  (cytosol)

222. 1-octadecanoyl-sn-glycerol 3-phosphate O-acyltransferase (n-C18:0), EC 2.3.1.51
   Octadecanoyl-ACP + 1-octadecanoyl-sn-glycerol 3-phosphate -> ACP + 1,2-dioctadecanoyl-sn-glycerol 3-phosphate  (cytosol)

223. palmitoyl-glycerol-3-phosphate O-acyltransferase, EC 2.3.1.15
   Glycerol-3-phosphate + Palmitoyl-CoA -> CoA + 1-hexadecanoyl-sn-glycerol 3-phosphate  (cytosol)

224. Glycerone phosphate phosphohydrolase (alkaline optimum), EC 3.1.3.1
   H2O + Glycerone-phosphate -> Phosphate + H+ + Glycerone  (cytosol)

225. Dethiobiotin:sulfur sulfurtransferase, EC 2.8.1.6
   2 S + Dethiobiotin -> BIOT + H2S  (cytosol)

226. Biotin:apo-[acetyl-CoA:carbondioxide ligase (ADP-forming)] ligase, EC 6.3.4.15
   ATP + H+ + BIOT + Apo-[acetyl-CoA carboxylase] -> PPi + AMP + Holo-[acetyl-CoA carboxylase]  (cytosol)

227. sn-Glycero-3-phospho-1-inositol glycerophosphohydrolase, EC 3.1.4.44, 3.1.4.46
   H2O + sn-glycero-3-Phospho-1-inositol -> Glycerol-3-phosphate + L-Inositol  (cytosol)

228. S-(5-deoxy-D-ribos-5-yl)-L-homocysteine homocysteine-lyase, EC 4.4.1.21
   H2O + S-Ribosylhomocysteine -> D-Ribose + Homocysteine  (cytosol)

229. N-D-ribosylpurine ribohydrolase, EC 3.2.2.1
   H2O + Nebularine <-> D-Ribose + Purine  (cytosol)

230. Purine nucleoside:orthophosphate ribosyltransferase, EC 2.4.2.1
   Phosphate + H+ + Nebularine <-> Purine + Ribose 1-phosphate  (cytosol)

231. Pyrimidine-nucleoside:orthophosphate alpha-D-ribosyltransferase, EC 2.4.2.2
   Phosphate + N-D-Ribosylpyrimidine <-> Pyrimidine + Ribose 1-phosphate  (cytosol)

232. citrate hydro-lyase, EC 4.2.1.3
   Citrate <-> Isocitrate  (cytosol)

233. N-Acyl-D-glutamate amidohydrolase, EC 3.5.1.82
   H2O + N-Acyl-D-glutamate -> Carboxylic acid + D-Glutamate  (cytosol)

234. Isomaltose 6-alpha-D-glucanohydrolase, EC 3.2.1.10
   H2O + Brachiose -> 2 D-Glucose  (cytosol)

235. CTP:Sedoheptulose 7-phosphate 1-phosphotransferase, EC 2.7.1.11
   CTP + Sedoheptulose7-phosphate -> CDP + Sedoheptulose 1,7-bisphosphate  (cytosol)

236. UTP:Sedoheptulose 7-phosphate 1-phosphotransferase, EC 2.7.1.11
   UTP + Sedoheptulose7-phosphate -> UDP + Sedoheptulose 1,7-bisphosphate  (cytosol)

237. ITP:Sedoheptulose 7-phosphate 1-phosphotransferase, EC 2.7.1.11
   ITP + Sedoheptulose7-phosphate -> IDP + Sedoheptulose 1,7-bisphosphate  (cytosol)

238. Allantoin amidohydrolase, EC 3.5.2.5
   H2O + Allantoin -> H+ + Allantoate  (cytosol)

239. CTP:N-acylneuraminate cytidylyltransferase, EC 2.7.7.43
   CTP + N-Acylneuraminate -> PPi + CMP-N-acylneuraminate  (cytosol)

240. 5alpha-cholestan-3-one:NADP+ delta7-oxidoreductase, EC 1.3.1.22
   NADPH + H+ + Cholestenone -> NADP + 5alpha-Cholestan-3-one  (cytosol)

241. D-O-Phosphoserine phosphohydrolase, EC 3.1.3.3
   H2O + D-O-Phosphoserine -> Phosphate + H+ + D-Serine  (cytosol)

242. 2-Propyn-1-al:NAD+ oxidoreductase, EC 1.2.1.3
   H2O + NAD + 2-Propyn-1-al -> NADH + 2 H+ + Propynoate  (cytosol)

243. dTDPglucose 4-epimerase, EC 5.1.3.2
   dTDPglucose <-> dTDP-galactose  (cytosol)

244. 3'-Ribonucleotide phosphohydrolase, EC 3.1.3.6
   H2O + 3'-Ribonucleotide -> Phosphate + H+ + Ribonucleoside  (cytosol)

245. Nucleoside-2',3'-cyclic-phosphate 3'-nucleotidohydrolase, EC 3.1.4.16
   H2O + 2',3'-Cyclic nucleotide -> Nucleoside 3'-phosphate  (cytosol)

246. beta-D-Galactosyl-1,4-beta-D-glucosylceramide, EC 3.2.1.52
   H2O + GA2 -> N-Acetyl-D-chondrosamine + LacCer  (cytosol)

247. N-Acetylmuramoyl-Ala amidohydrolase, EC 3.5.1.28
   H2O + N-Acetylmuramoyl-Ala <-> L-Alanine + N-Acetyl-D-muramoate  (cytosol)

248. g-glutamyltransferase, EC 2.3.2.2
   L-Alanine + GSH <-> Cys-Gly + 5-L-Glutamyl-L-alanine  (cytosol)

249. N-Acetylmuramoyl-Ala amidohydrolase, EC 3.5.1.28
   H2O + N-Acetylmuramoyl-Ala <-> L-Alanine + N-Acetylmuramate  (cytosol)

250. 4-Methylumbelliferyl-acetate acylhydrolase, EC 3.1.1.56
   H2O + 4-Methylumbelliferyl acetate -> Acetate + H+ + Hymecromone  (cytosol)

251. O-Succinylbenzoyl-CoA 1,4-dihydroxy-2-naphthoate-lyase, EC 4.1.3.36
   Succinylbenzoyl-CoA -> CoA + 1-4-Dihydroxy-2-naphthoate  (cytosol)

252. Trihexosylceramide N-acetylhexosaminohydrolase, EC 3.2.1.52
   H2O + Globoside -> N-Acetyl-D-chondrosamine + Trihexosylceramide  (cytosol)

253. 3-Phospho-D-erythronate hydro-lyase, EC 4.2.1.11
   3-Phospho-D-erythronate <-> H2O + Phosphoenol-4-deoxy-3-tetrulosonate  (cytosol)

254. (S)-4-Amino-5-oxopentanoate:NADP+ 5-oxidoreductase, EC 1.2.1.41
   NADP + Phosphate + L-Glutamate1-semialdehyde <-> NADPH + L-Glutamyl 1-phosphate  (cytosol)

255. ATP:L-methione S-adenosyltransferase, EC 2.5.1.6
   H2O + ATP + Selenomethionine <-> Phosphate + PPi + Se-Adenosylselenomethionine  (cytosol)

256. dTDP-6-deoxy-L-mannose:NADP+ 4-oxidoreductase, EC 1.1.1.133
   NADPH + H+ + GDP-4-oxo-L-rhamnose -> NADP + GDP-L-rhamnose  (cytosol)

257. rxn03282, EC 1.1.1.1
   NAD + 5beta-Cholestane-3alpha,7alpha,26-triol <-> NADH + H+ + 3alpha,7alpha-Dihydroxy-5beta-cholestan-26-al  (cytosol)

258. 3alpha,7alpha-Dihydroxy-5beta-cholestan-26-al:NAD+ oxidoreductase, EC 1.2.1.3
   H2O + NAD + 3alpha,7alpha-Dihydroxy-5beta-cholestan-26-al -> NADH + 2 H+ + 3alpha,7alpha-Dihydroxy-5beta-cholestanate  (cytosol)

259. Selenocystathionine Lysteine-lyase (deaminating), EC 4.4.1.1
   H2O + Selenocystathionine <-> NH3 + 2-Oxobutyrate + Selenocysteine  (cytosol)

260. Undecaprenyl-diphospho-N-acetylmuramoyl-(N-acetylglucosamine)-, EC 6.3.1.2
   ATP + NH3 + Undecaprenyl-diphospho-N-acetylmuramoyl--N-acetylglucosamine-L-ala-D-glu-meso-2-6-diaminopimeloyl-D-ala-D-ala -> ADP + Phosphate + H+ + Undecaprenyl-diphospho-N-acetylmuramoyl-(N-acetylglucosamine)-L-alanyl-D-glutaminyl-meso-2,6-diaminopimeloyl-D-alanyl-D-alanine  (cytosol)

261. L-Alanyl-tRNA:UDP-N-acetylmuramoyl-L-alanyl-D-glutamyl-L-lysyl-D-, EC 2.3.2.10
   Undecaprenyl-diphospho-N-acetylmuramoyl-(N-acetylglucosamine)-L-alanyl-D-glutaminyl-meso-2,6-diaminopimeloyl-D-alanyl-D-alanine + 5 Glycyl-tRNA(Gly) -> 5 H+ + Undecaprenyl-diphospho-N-acetylmuramoyl-(N-acetylglucosamine)-L- alanyl-D-glutaminyl-meso-2,6-diaminopimeloyl-(glycyl)5-D-alanyl-D- alanine + 5 tRNA(Gly)  (cytosol)

262. L-Alanyl-tRNA:UDP-N-acetylmuramoyl-L-alanyl-D-glutamyl-L-lysyl-D-, EC 2.3.2.10
   4 H+ + Undecaprenyl-diphospho-N-acetylmuramoyl-(N-acetylglucosamine)-L- alanyl-D-isoglutaminyl-L-lysyl-(glycyl)5-D-alanyl-D-alanine + 5 tRNA(Gly) -> Undecaprenyl-diphospho-N-acetylmuramoyl-(N-acetylglucosamine)-L-alanyl-D-isoglutaminyl-L-lysyl-D-alanyl-D-alanine + 5 Glycyl-tRNA(Gly)  (cytosol)

263. L-Alanyl-tRNA:UDP-N-acetylmuramoyl-L-alanyl-D-glutamyl-L-lysyl-D-, EC 2.3.2.10
   Undecaprenyl-diphospho-N-acetylmuramoyl-(N-acetylglucosamine)-L-alanyl-D-glutaminyl-L-lysyl-D-alanyl-D-alanine + 5 Glycyl-tRNA(Gly) -> 5 H+ + Undecaprenyl-diphospho-N-acetylmuramoyl-(N-acetylglucosamine)-L- alanyl-D-glutaminyl-L-lysyl-(glycyl)5-D-alanyl-D-alanine + 5 tRNA(Gly)  (cytosol)

264. rxn03548, EC 1.1.1.1
   trans-3-Chloro-2-propene-1-ol -> 2 H+ + 3-Chloroallyl aldehyde  (cytosol)

265. ADPglucose:sn-glycerol-3-phosphate 2-beta-D-glucosyltransferase, EC 1.2.1.3
   H2O + 3-Chloroallyl aldehyde -> 3 H+ + cis-3-Chloroacrylic acid  (cytosol)

266. rxn03549, EC 1.1.1.1
   cis-3-Chloro-2-propene-1-ol -> 2 H+ + 3-Chloroallyl aldehyde  (cytosol)

267. UDPMurAc(oyl-L-Ala-D-gamma-Glu-L-Lys-D-Ala-D-Ala):undecaprenyl-, EC 2.7.8.13
   Undecaprenylphosphate + UDP-N-acetylmuramoyl-L-alanyl-D-glutamyl-L-lysyl-D-alanyl-D-alanine <-> UMP + N-acetylmuramoyl-L-alanyl-D-glutamyl-L-lysyl-D-alanyl-D-alanine-diphosphoundecaprenol  (cytosol)

268. UDP-N-acetylglucosamine-N-acetylmuramyl-(pentapeptide)pyrophosphoryl-undecaprenol N-acetylglucosamine transferase, EC 2.4.1.227
   UDP-N-acetylglucosamine + N-acetylmuramoyl-L-alanyl-D-glutamyl-L-lysyl-D-alanyl-D-alanine-diphosphoundecaprenol <-> UDP + Undecaprenyl-diphospho-N-acetylmuramoyl-(N-acetylglucosamine)-L-alanyl-D-glutamyl-L-lysyl-D-alanyl-D-alanine  (cytosol)

269. Undecaprenyl-diphospho-N-acetylmuramoyl-(N-acetylglucosamine)-, EC 6.3.1.2
   ATP + NH3 + Undecaprenyl-diphospho-N-acetylmuramoyl-(N-acetylglucosamine)-L-alanyl-D-glutamyl-L-lysyl-D-alanyl-D-alanine -> ADP + Phosphate + H+ + Undecaprenyl-diphospho-N-acetylmuramoyl-(N-acetylglucosamine)-L-alanyl-D-glutaminyl-L-lysyl-D-alanyl-D-alanine  (cytosol)

270. nitric oxide, NAD(P)H2:oxygen oxidoreductase, EC 1.14.12.17
   NADH + 2 O2 + 2 NO -> NAD + H+ + 2 Nitrate  (cytosol)

271. Nitrite:(acceptor) oxidoreductase, EC 1.7.99.4
   2 H+ + 2 Cytochrome c2+ + Nitrate -> H2O + Nitrite + 2 Cytochrome c3+  (cytosol)

272. Thiosulfate:ferricytochrome-c oxidoreductase, EC 1.8.2.2
   2 Cytochrome c3+ + 2 H2S2O3 -> 2 Cytochrome c2+ + Tetrathionate  (cytosol)

273. nitric oxide, NADPH2:oxygen oxidoreductase, EC 1.14.12.17
   NADPH + 2 O2 + 2 NO -> NADP + H+ + 2 Nitrate  (cytosol)

274. D-xylulose-5-phosphate:thiamin diphosphate, EC 2.2.1.1, 2.2.1.3
   TPP + D-Xylulose5-phosphate <-> Glyceraldehyde3-phosphate + 2-(1,2-Dihydroxyethyl)-TPP  (cytosol)

275. D-Sedoheptulose-7-phosphate:thiamin diphosphate, EC 2.2.1.1
   TPP + Sedoheptulose7-phosphate <-> ribose-5-phosphate + 2-(1,2-Dihydroxyethyl)-TPP  (cytosol)

276. rxn04866, EC 1.1.1.271
   NADPH + H+ + GDP-4-keto-6-L-deoxygalactose -> NADP + GDP-L-fucose  (cytosol)

277. GDP-L-fucose:beta-D-galactosyl-R 2-fucosyltransferase, EC 2.4.1.69
   GDP-L-fucose + beta-D-Galactosyl-R <-> GDP + alpha-L-Fucosyl-1,2-beta-D-galactosyl-R  (cytosol)

278. di-trans,poly-cis-decaprenyl-diphosphate:isopentenyl-diphosphate, EC 2.5.1.31
   Isopentenyldiphosphate + all trans Decaprenyl diphosphate -> PPi + Bactoprenyl diphosphate  (cytosol)

279. murein polymerizing transglycosylase 2 (three linked units)
   Undecaprenyl-diphospho-N-acetylmuramoyl--N-acetylglucosamine-L-ala-D-glu-meso-2-6-diaminopimeloyl-D-ala-D-ala + two linked disacharide pentapeptide murein units (uncrosslinked, middle of chain) <-> Bactoprenyl diphosphate + three linked disacharide pentapeptide murein units (uncrosslinked, middle of chain)  (cytosol)

280. murein crosslinking transpeptidase 1A:(A2pm->D-ala) (periplasm)
   three linked disacharide pentapeptide murein units (uncrosslinked, middle of chain) <-> 2 D-Alanine + three disacharide linked murein units (pentapeptide crosslinked tetrapeptide (A2pm->D-ala) tetrapeptide corsslinked tetrapeptide (A2pm->D-ala)) (middle of chain)  (cytosol)

281. murein D,D-carboxypeptidase (murein5px4p) (periplasm), EC 3.4.16.4
   H2O + two disacharide linked murein units, pentapeptide crosslinked tetrapeptide (A2pm->D-ala) (middle of chain) <-> D-Alanine + two disacharide linked murein units, tetrapeptide corsslinked tetrapeptide (A2pm->D-ala) (middle of chain)  (cytosol)

282. murein D,D-carboxypeptidase (murein5px4px4p) (periplasm), EC 3.4.16.4
   H2O + three disacharide linked murein units (pentapeptide crosslinked tetrapeptide (A2pm->D-ala) tetrapeptide corsslinked tetrapeptide (A2pm->D-ala)) (middle of chain) <-> D-Alanine + three disacharide linked murein units (tetrapeptide crosslinked tetrapeptide (A2pm->D-ala) & tetrapeptide corsslinked tetrapeptide (A2pm->D-ala)) (middle of chain)  (cytosol)

283. murein D,D-carboxypeptidase (murein5p5p) (periplasm), EC 3.4.16.4
   H2O + two linked disacharide pentapeptide murein units (uncrosslinked, middle of chain) <-> D-Alanine + two linked disacharide pentapeptide and tetrapeptide murein units (uncrosslinked, middle of chain)  (cytosol)

284. murein D,D-carboxypeptidase (murein5p4p) (periplasm), EC 3.4.16.4
   H2O + two linked disacharide pentapeptide and tetrapeptide murein units (uncrosslinked, middle of chain) <-> D-Alanine + two linked disacharide tetrapeptide murein units (uncrosslinked, middle of chain)  (cytosol)

285. murein D,D-carboxypeptidase (murein5p3p) (periplasm), EC 3.4.16.4
   H2O + two linked disacharide pentapeptide and tripeptide murein units (uncrosslinked, middle of chain) <-> D-Alanine + two linked disacharide tetrapeptide and tripeptide murein units (uncrosslinked, middle of chain)  (cytosol)

286. murein L,D-carboxypeptidase (murein4p4p) (periplasm), EC 3.4.17.13
   H2O + two linked disacharide tetrapeptide murein units (uncrosslinked, middle of chain) <-> D-Alanine + two linked disacharide tetrapeptide and tripeptide murein units (uncrosslinked, middle of chain)  (cytosol)

287. murein L,D-carboxypeptidase (murein4p3p) (periplasm), EC 3.4.17.13
   H2O + two linked disacharide tetrapeptide and tripeptide murein units (uncrosslinked, middle of chain) <-> D-Alanine + two linked disacharide tripeptide murein units (uncrosslinked, middle of chain)  (cytosol)

288. murein D,D-endopeptidase (murein5px4p) (periplasm)
   H2O + two disacharide linked murein units, pentapeptide crosslinked tetrapeptide (A2pm->D-ala) (middle of chain) <-> two linked disacharide pentapeptide and tetrapeptide murein units (uncrosslinked, middle of chain)  (cytosol)

289. 5'-ribonucleotide phosphohydrolase, EC 3.1.3.5
   H2O + 5'-Ribonucleotide -> Phosphate + H+ + Ribonucleoside  (cytosol)

290. S-prenyl-L-cysteine:oxygen oxidoreductase, EC 1.8.3.5
   H2O + O2 + Prenyl-L-cysteine -> H2O2 + L-Cysteine + Prenal  (cytosol)

291. phosphopantothenate-cysteine ligase, EC 6.3.2.5
   CTP + L-Cysteine + 4-phosphopantothenate -> Phosphate + H+ + CDP + (R)-4'-Phosphopantothenoyl-L-cysteine  (cytosol)

292. Chloride:hydrogen-peroxide oxidoreductase, EC 1.11.1.10
   H2O2 + 2 Cl- + 2 RH <-> 2 H2O + 2 RCl  (cytosol)

293. Acyl phosphate phosphohydrolase, EC 3.6.1.7
   H2O + Acyl phosphate -> Phosphate + Carboxylic acid + 2 H+  (cytosol)

294. Secondary_alcohol:NAD+ oxidoreductase, EC 1.1.1.1
   NADH + H+ + Ketone -> NAD + Secondary alcohol  (cytosol)

295. Orthophosphoric-monoester phosphohydrolase (alkaline optimum), EC 3.1.3.1, 3.1.3.2
   H2O + Phosphate monoester -> Phosphate + Alcohol + H+  (cytosol)

296. Carboxylic-ester hydrolase, EC 3.1.1.1
   H2O + Carboxylic ester -> Carboxylic acid + Alcohol + H+  (cytosol)

297. Dethiobiotin:sulfur sulfurtransferase, EC 2.8.1.6
   2 S-Adenosyl-L-methionine + S + Dethiobiotin -> 2 L-Methionine + BIOT + 2 5'-Deoxyadenosine  (cytosol)

298. Formate acetyltransferase-glycine, EC 1.97.1.4
   S-Adenosyl-L-methionine + Dihydroflavodoxin + [Formate C-acetyltransferase]-glycine <-> L-Methionine + 5'-Deoxyadenosine + Flavodoxin semiquinone + [Formate C-acetyltransferase]-glycin-2-yl radical  (cytosol)

299. L-methionine:thioredoxin-disulfide S-oxidoreductase, EC 1.8.4.11, 1.8.4.13
   H2O + L-Methionine + trdox <-> trdrd + L-Methionine (S)-S-oxide  (cytosol)

300. APSPTi, EC 1.8.4.10
   APS + trdrd -> AMP + Sulfite + trdox  (cytosol)

301. peptide-L-methionine:thioredoxin-disulfide S-oxidoreductase, EC 1.8.4.11
   H2O + trdox + Peptide-L-methionine <-> trdrd + Peptide-L-methionine (S)-S-oxide  (cytosol)

302. cysteine synthase (Thiosulfate), EC 4.2.99.8, 2.5.1.47, 2.5.1.49
   H2S2O3 + O-Acetyl-L-serine + trdrd -> Acetate + Sulfite + L-Cysteine + trdox  (cytosol)

303. peptide-methionine:thioredoxin-disulfide S-oxidoreductase, EC 1.8.4.12
   H2O + trdox + Peptide-L-methionine <-> trdrd + Peptide-L-methionine (R)-S-oxide  (cytosol)

304. 2'-Deoxyribonucleoside diphosphate:oxidized-thioredoxin, EC 1.17.4.1
   trdrd + Ribonucleoside diphosphate -> H2O + 2'-Deoxyribonucleoside diphosphate + trdox  (cytosol)

305. 2'-Deoxyribonucleoside triphosphate:oxydized-thioredoxin, EC 1.17.4.2
   Ribonucleoside triphosphate + trdrd -> H2O + 2'-Deoxyribonucleoside triphosphate + trdox  (cytosol)

306. L-Histidinal:NAD+ oxidoreductase, EC 1.1.1.23
   2 NADH + H+ + L-Histidine -> H2O + 2 NAD + L-Histidinal  (cytosol)

307. (S)-2-Hydroxy-acid:oxygen 2-oxidoreductase, EC 1.1.3.15
   O2 + (S)-2-Hydroxyacid -> H2O2 + 2-Oxo acid  (cytosol)

308. triacylglycerol acylhydrolase, EC 3.1.1.3, 3.1.1.34, 3.1.1.79
   H2O + Triglyceride -> Carboxylic acid + H+ + 1,2-Diacyl-sn-glycerol  (cytosol)

309. 1,2-Diacyl-sn-glycerol acylhydrolase, EC 3.1.1.3
   H2O + 1,2-Diacyl-sn-glycerol -> Carboxylic acid + H+ + 2-Glyceride  (cytosol)

310. acyl-[acyl-carrier-protein]:NAD+ oxidoreductase, EC 1.3.1.9
   NADH + H+ + trans-2,3-Dehydroacyl-[acyl-carrier protein] -> NAD + Acyl-[acyl-carrier protein]  (cytosol)